A KEGG organism pathway
Organism: Rickettsia prowazekii Madrid E (Prokaryotes > Bacteria > Alphaproteobacteria > Rickettsia)
Projected from a reference pathway through KEGG orthologs, so not all of it need apply to this organism.

Reactions:
- Daidzin => Daidzein. Daidzin + H2O <=> Daidzein + beta-D-Glucose (R13051, EC 3.2.1.21). Catalysed by beta-glucosidase: RP706.
- Genistin => Genistein. Genistin + H2O <=> Genistein + beta-D-Glucose (R13052, EC 3.2.1.21). Catalysed by beta-glucosidase: RP706.
- Isoquercitrin => Quercetin. Isoquercitrin + H2O <=> Quercetin + beta-D-Glucose (R13065, EC 3.2.1.21). Catalysed by beta-glucosidase: RP706.
- Naringenin 7-O-beta-D-glucoside => Naringenin. Naringenin 7-O-beta-D-glucoside + H2O <=> Naringenin + beta-D-Glucose (R13081, EC 3.2.1.21). Catalysed by beta-glucosidase: RP706.

The pathway described above: Degradation of flavonoids - Rickettsia prowazekii Madrid E
KEGG pathway rpr00946
Class: Metabolism > Biosynthesis of other secondary metabolites
